Alanine and Aspartate Metabolism in Zymomonas mobilis subsp. mobilis ZM4 = ATCC 31821
Subsystem of iZM4_478 (danlab-uw/zmRBA), a genome-scale metabolic model of Zymomonas mobilis subsp. mobilis ZM4 = ATCC 31821. It holds 7 reactions and 7 genes.

1. L-asparaginase (ASNNpp), EC 3.5.1.1
   L-Asparagine + H2O => L-Aspartate + Ammonium  (periplasm)
   Genes: ZMO1683

2. asparagine synthetase (ASNS2), EC 6.3.1.1
   L-Aspartate + ATP + Ammonium => AMP + L-Asparagine + H+ + Diphosphate  (cytoplasm)

3. aspartate 4-decarboxylase (ASP4DC), EC 4.1.1.12
   L-Aspartate + H+ => L-Alanine + CO2  (cytoplasm)
   Genes: ZMO1682

4. alanine racemase (ALAR), EC 5.1.1.1
   L-Alanine <=> D-Alanine  (cytoplasm)
   Genes: ZMO1592

5. L-alanine transaminase (ALATA_L), EC 2.6.1.2
   2-Oxoglutarate + L-Alanine <=> L-Glutamate + Pyruvate  (cytoplasm)
   Genes: ZMO1727

6. aspartate transaminase (ASPTA), EC 2.6.1.1
   2-Oxoglutarate + L-Aspartate <=> L-Glutamate + Oxaloacetate  (cytoplasm)
   Genes: ZMO0342

7. aspartate racemase (ASPR), EC 5.1.1.13
   L-Aspartate <=> D-aspartate  (cytoplasm)
   Genes: ZMO0371 or ZMO1158